Reactions with no subsystem in an organism or community that the file does not name (part 4 of 5)
Subsystem of BF_SR (itsamit/BovineGut), a genome-scale metabolic model of an organism or community that the file does not name. It holds 739 reactions and 458 genes.

488. isohexadecanoyl-lipoteichoic acid synthesis (n=24), linked, unsubstituted (rxn10297_c0bf), EC 2.7.8.12
   24 CDPglycerol + Diglucosyl-1,2 diisohexadecanoylglycerol <=> Isohexadecanoyllipoteichoic acid (n=24), linked, unsubstituted + 24 CMP + 24 H+  (c0bf)
   Genes: fig|6666666.1032887.peg.3563

489. DNA replication (rxn13783_c0bf)
   => DNA replication  (c0bf)
   Genes: (fig|6666666.1032887.peg.2493) and unknown gene and (fig|6666666.1032887.peg.2967) and unknown gene and (fig|6666666.1032887.peg.3307) and (fig|6666666.1032887.peg.3370) and unknown genes and (fig|6666666.1032887.peg.3308) and unknown gene and (fig|6666666.1032887.peg.3830) and (fig|6666666.1032887.peg.832 or fig|6666666.1032887.peg.3003) and (fig|6666666.1032887.peg.1757) and (fig|6666666.1032887.peg.545) and (fig|6666666.1032887.peg.3311) and (fig|6666666.1032887.peg.2336) and (fig|6666666.1032887.peg.2335) and unknown gene and (fig|6666666.1032887.peg.1446) and (fig|6666666.1032887.peg.3910 or fig|6666666.1032887.peg.2126) and (fig|6666666.1032887.peg.1586 or fig|6666666.1032887.peg.1269 or fig|6666666.1032887.peg.2870) and unknown gene and (fig|6666666.1032887.peg.3312)

490. ATP:guanidinoethyyl-methyl-phosphate phosphotransferase (rxn03046_c0bf), EC 2.7.3.7
   Guanidinoethyl methyl phosphate + ATP <=> N'-Phosphoguanidinoethyl methyl phosphate + ADP + H+  (c0bf)
   Genes: fig|6666666.1032887.peg.960

491. ATP:D-ribose-5-phosphate 1-phosphotransferase (rxn00771_c0bf), EC 2.7.1.18
   ribose-5-phosphate + ATP + H+ <=> Ribose 1,5-bisphosphate + ADP  (c0bf)
   Genes: fig|6666666.1032887.peg.2035

492. Lysophospholipase L1 (2-acylglycerophosphoethanolamine, n-C16:1) (periplasm) (rxn08807_c0bf), EC 3.1.1.5
   1-Acyl-sn-glycero-3-phosphoethanolamine hexadec-9-enoyl + H2O <=> Glycerophosphoethanolamine + hexadecenoate + H+  (c0bf)
   Genes: fig|6666666.1032887.peg.2854

493. Lysophospholipase L2 (2-acylglycerophosphoethanolamine, n-C12:0) (rxn08838_c0bf), EC 3.1.1.5
   2-Acyl-sn-glycero-3-phosphoethanolamine dodecanoyl + H2O <=> H+ + Glycerophosphoethanolamine + ddca  (c0bf)
   Genes: fig|6666666.1032887.peg.2854

494. Lysophospholipase L1 (2-acylglycerophosphoethanolamine, n-C18:1) (periplasm) (rxn08809_c0bf), EC 3.1.1.5
   L-2-Lysophosphatidylethanolamine + H2O <=> H+ + Glycerophosphoethanolamine + octadecenoate  (c0bf)
   Genes: fig|6666666.1032887.peg.2854

495. Lysophospholipase L2 (2-acylglycerophosphoethanolamine, n-C16:0) (rxn08841_c0bf), EC 3.1.1.5
   2-Acyl-sn-glycero-3-phosphoethanolamine (n-C16:0) + H2O <=> Palmitate + H+ + Glycerophosphoethanolamine  (c0bf)
   Genes: fig|6666666.1032887.peg.2854

496. Lysophospholipase L1 (2-acylglycerophosphotidate, n-C16:0) (periplasm) (rxn08799_c0bf), EC 3.1.1.5
   1-hexadecanoyl-sn-glycerol 3-phosphate + H2O <=> 2 H+ + Glycerol-3-phosphate + Palmitate  (c0bf)
   Genes: fig|6666666.1032887.peg.2854

497. isopentadecanoyl-CDPdiacylglycerol:sn-glycerol-3-phosphate 3-phosphatidyltransferase (rxn10262_c0bf), EC 2.7.8.5
   Glycerol-3-phosphate + CDP-1,2-diisopentadecanoylglycerol <=> Diisopentadecanoylphosphatidylglycerophosphate + CMP  (c0bf)
   Genes: fig|6666666.1032887.peg.1294

498. Lysophospholipase L2 (2-acylglycerophosphotidate, n-C12:0) (rxn08817_c0bf), EC 3.1.1.5
   2-dodecanoyl-sn-glycerol 3-phosphate + H2O <=> ddca + 2 H+ + Glycerol-3-phosphate  (c0bf)
   Genes: fig|6666666.1032887.peg.2854

499. Lysophospholipase L1 (2-acylglycerophosphotidate, n-C12:0) (periplasm) (rxn08796_c0bf), EC 3.1.1.5
   1-dodecanoyl-sn-glycerol 3-phosphate + H2O <=> H+ + Glycerol-3-phosphate + ddca  (c0bf)
   Genes: fig|6666666.1032887.peg.2854

500. Lysophospholipase L2 (2-acylglycerophosphotidate, n-C18:1) (rxn08823_c0bf), EC 3.1.1.5
   2-octadec-11-enoyl-sn-glycerol 3-phosphate + H2O <=> octadecenoate + 2 H+ + Glycerol-3-phosphate  (c0bf)
   Genes: fig|6666666.1032887.peg.2854

501. Lysophospholipase L1 (2-acylglycerophosphotidate, n-C18:1) (periplasm) (rxn08802_c0bf), EC 3.1.1.5
   1-octadec-11-enoyl-sn-glycerol 3-phosphate + H2O <=> 2 H+ + Glycerol-3-phosphate + octadecenoate  (c0bf)
   Genes: fig|6666666.1032887.peg.2854

502. anteisopentadecanoyl-CDPdiacylglycerol:sn-glycerol-3-phosphate 3-phosphatidyltransferase (rxn10263_c0bf), EC 2.7.8.5
   Glycerol-3-phosphate + CDP-1,2-dianteisopentadecanoylglycerol <=> Dianteisopentadecanoylphosphatidylglycerophosphate + CMP  (c0bf)
   Genes: fig|6666666.1032887.peg.1294

503. Phosphatidylglycerol synthase (n-C16:0) (rxn09111_c0bf), EC 2.7.8.5
   CDP-1,2-dihexadecanoylglycerol + Glycerol-3-phosphate <=> Phosphatidylglycerophosphate dihexadecanoyl + CMP  (c0bf)
   Genes: fig|6666666.1032887.peg.1294

504. Phosphatidylglycerol synthase (n-C18:1) (rxn09114_c0bf), EC 2.7.8.5
   CDP-1,2-dioctadec-11-enoylglycerol + Glycerol-3-phosphate <=> Phosphatidylglycerophosphate dioctadec-11-enoyl + CMP  (c0bf)
   Genes: fig|6666666.1032887.peg.1294

505. Lysophospholipase L2 (2-acylglycerophosphotidate, n-C18:0) (rxn08822_c0bf), EC 3.1.1.5
   2-octadecanoyl-sn-glycerol 3-phosphate + H2O <=> ocdca + 2 H+ + Glycerol-3-phosphate  (c0bf)
   Genes: fig|6666666.1032887.peg.2854

506. sn-glycerol 3-phosphate:ubiquinone oxidoreductase (rxn14017_c0bf), EC 1.1.5.3
   Q + Glycerol-3-phosphate <=> QH2 + Glycerone-phosphate  (c0bf)
   Genes: fig|6666666.1032887.peg.335

507. sn-glycerol 3-phosphate:quinone oxidoreductase (rxn14229_c0bf), EC 1.1.5.3
   Chinone + Glycerol-3-phosphate <=> Quinol + Glycerone-phosphate  (c0bf)
   Genes: fig|6666666.1032887.peg.335

508. Lysophospholipase L1 (2-acylglycerophosphotidate, n-C18:0) (periplasm) (rxn08801_c0bf), EC 3.1.1.5
   1-octadecanoyl-sn-glycerol 3-phosphate + H2O <=> H+ + Glycerol-3-phosphate + ocdca  (c0bf)
   Genes: fig|6666666.1032887.peg.2854

509. isohexadecanoyl-CDPdiacylglycerol:sn-glycerol-3-phosphate 3-phosphatidyltransferase (rxn10264_c0bf), EC 2.7.8.5
   Glycerol-3-phosphate + CDP-1,2-diisohexadecanoylglycerol <=> Diisohexadecanoylphosphatidylglycerophosphate + CMP  (c0bf)
   Genes: fig|6666666.1032887.peg.1294

510. Lysophospholipase L2 (2-acylglycerophosphotidate, n-C16:1) (rxn08821_c0bf), EC 3.1.1.5
   2-hexadec-9-enoyl-sn-glycerol 3-phosphate + H2O <=> 2 H+ + Glycerol-3-phosphate + hexadecenoate  (c0bf)
   Genes: fig|6666666.1032887.peg.2854

511. Lysophospholipase L2 (2-acylglycerophosphotidate, n-C16:0) (rxn08820_c0bf), EC 3.1.1.5
   2-hexadecanoyl-sn-glycerol 3-phosphate + H2O <=> 2 H+ + Glycerol-3-phosphate + Palmitate  (c0bf)
   Genes: fig|6666666.1032887.peg.2854

512. Phosphatidylglycerol synthase (n-C14:1) (rxn09110_c0bf), EC 2.7.8.5
   Glycerol-3-phosphate + CDP-1,2-ditetradec-7-enoylglycerol <=> Phosphatidylglycerophosphate ditetradec-7-enoyl + CMP  (c0bf)
   Genes: fig|6666666.1032887.peg.1294

513. Lysophospholipase L2 (2-acylglycerophosphotidate, n-C14:0) (rxn08818_c0bf), EC 3.1.1.5
   2-tetradecanoyl-sn-glycerol 3-phosphate + H2O <=> 2 H+ + Glycerol-3-phosphate + Myristic acid  (c0bf)
   Genes: fig|6666666.1032887.peg.2854

514. Phosphatidylglycerol synthase (n-C14:0) (rxn09109_c0bf), EC 2.7.8.5
   Glycerol-3-phosphate + CDP-1,2-ditetradecanoylglycerol <=> Phosphatidylglycerophosphate ditetradecanoyl + CMP  (c0bf)
   Genes: fig|6666666.1032887.peg.1294

515. Lysophospholipase L1 (2-acylglycerophosphotidate, n-C16:1) (periplasm) (rxn08800_c0bf), EC 3.1.1.5
   1-hexadec-9-enoyl-sn-glycerol 3-phosphate + H2O <=> 2 H+ + Glycerol-3-phosphate + hexadecenoate  (c0bf)
   Genes: fig|6666666.1032887.peg.2854

516. isotetradecanoyl-CDPdiacylglycerol:sn-glycerol-3-phosphate 3-phosphatidyltransferase (rxn10261_c0bf), EC 2.7.8.5
   Glycerol-3-phosphate + CDP-1,2-diisotetradecanoylglycerol <=> Diisotetradecanoylphosphatidylglycerophosphate + CMP  (c0bf)
   Genes: fig|6666666.1032887.peg.1294

517. Lysophospholipase L1 (2-acylglycerophosphotidate, n-C14:0) (periplasm) (rxn08797_c0bf), EC 3.1.1.5
   1-tetradecanoyl-sn-glycerol 3-phosphate + H2O <=> H+ + Glycerol-3-phosphate + Myristic acid  (c0bf)
   Genes: fig|6666666.1032887.peg.2854

518. Phosphatidylglycerol synthase (n-C12:0) (rxn09108_c0bf), EC 2.7.8.5
   Glycerol-3-phosphate + CDP-1,2-didodecanoylglycerol <=> Phosphatidylglycerophosphate didodecanoyl + CMP  (c0bf)
   Genes: fig|6666666.1032887.peg.1294

519. Phosphatidylglycerol synthase (n-C16:1) (rxn09112_c0bf), EC 2.7.8.5
   Glycerol-3-phosphate + CDP-1,2-dihexadec-9-enoylglycerol <=> Phosphatidylglycerophosphate dihexadec-9-enoyl + CMP  (c0bf)
   Genes: fig|6666666.1032887.peg.1294

520. Lysophospholipase L2 (2-acylglycerophosphoethanolamine, n-C14:0) (rxn08839_c0bf), EC 3.1.1.5
   2-Acyl-sn-glycero-3-phosphoethanolamine tetradecanoyl + H2O <=> Myristic acid + H+ + Glycerophosphoethanolamine  (c0bf)
   Genes: fig|6666666.1032887.peg.2854

521. Lysophospholipase L2 (2-acylglycerophosphoethanolamine, n-C18:1) (rxn08844_c0bf), EC 3.1.1.5
   2-Acyl-sn-glycero-3-phosphoethanolamine octadec-11-enoyl + H2O <=> H+ + Glycerophosphoethanolamine + octadecenoate  (c0bf)
   Genes: fig|6666666.1032887.peg.2854

522. Lysophospholipase L2 (2-acylglycerophosphoethanolamine, n-C18:0) (rxn08843_c0bf), EC 3.1.1.5
   2-Acyl-sn-glycero-3-phosphoethanolamine (n-C18:0) + H2O <=> H+ + Glycerophosphoethanolamine + ocdca  (c0bf)
   Genes: fig|6666666.1032887.peg.2854

523. Lysophospholipase L1 (2-acylglycerophosphoethanolamine, n-C14:0) (periplasm) (rxn08804_c0bf), EC 3.1.1.5
   1-Acyl-sn-glycero-3-phosphoethanolamine tetradecanoyl + H2O <=> H+ + Glycerophosphoethanolamine + Myristic acid  (c0bf)
   Genes: fig|6666666.1032887.peg.2854

524. Lysophospholipase L1 (2-acylglycerophosphoethanolamine, n-C12:0) (periplasm) (rxn08803_c0bf), EC 3.1.1.5
   1-Acyl-sn-glycero-3-phosphoethanolamine dodecanoyl + H2O <=> H+ + Glycerophosphoethanolamine + ddca  (c0bf)
   Genes: fig|6666666.1032887.peg.2854

525. Lysophospholipase L1 (2-acylglycerophosphoethanolamine, n-C16:0) (periplasm) (rxn08806_c0bf), EC 3.1.1.5
   1-Acyl-sn-glycero-3-phosphoethanolamine hexadecanoyl + H2O <=> H+ + Palmitate + Glycerophosphoethanolamine  (c0bf)
   Genes: fig|6666666.1032887.peg.2854

526. Lysophospholipase L1 (2-acylglycerophosphoglycerol, n-C16:0) (periplasm) (rxn08813_c0bf), EC 3.1.1.5
   1-Acyl-sn-glycero-3-phosphoglycerol hexadecanoyl + H2O <=> H+ + Palmitate + Glycerophosphoglycerol  (c0bf)
   Genes: fig|6666666.1032887.peg.2854

527. Lysophospholipase L2 (2-acylglycerophosphoglycerol, n-C16:0) (rxn08848_c0bf), EC 3.1.1.5
   2-Acyl-sn-glycero-3-phosphoglycerol hexadecanoyl + H2O <=> H+ + Palmitate + Glycerophosphoglycerol  (c0bf)
   Genes: fig|6666666.1032887.peg.2854

528. Glycerophosphodiester phosphodiesterase (Glycerophosphoglycerol) (rxn08669_c0bf), EC 3.1.4.46
   Glycerophosphoglycerol + H2O => Glycerol + H+ + Glycerol-3-phosphate  (c0bf)
   Genes: fig|6666666.1032887.peg.2800 or fig|6666666.1032887.peg.970

529. Lysophospholipase L1 (2-acylglycerophosphoglycerol, n-C16:1) (periplasm) (rxn08814_c0bf), EC 3.1.1.5
   1-Acyl-sn-glycero-3-phosphoglycerol hexadec-9-enoyl + H2O <=> H+ + Glycerophosphoglycerol + hexadecenoate  (c0bf)
   Genes: fig|6666666.1032887.peg.2854

530. Lysophospholipase L2 (2-acylglycerophosphoglycerol, n-C12:0) (rxn08845_c0bf), EC 3.1.1.5
   2-Acyl-sn-glycero-3-phosphoglycerol dodecanoyl + H2O <=> H+ + ddca + Glycerophosphoglycerol  (c0bf)
   Genes: fig|6666666.1032887.peg.2854

531. Lysophospholipase L1 (2-acylglycerophosphoglycerol, n-C12:0) (periplasm) (rxn08810_c0bf), EC 3.1.1.5
   1-Acyl-sn-glycero-3-phosphoglycerol dodecanoyl + H2O <=> H+ + ddca + Glycerophosphoglycerol  (c0bf)
   Genes: fig|6666666.1032887.peg.2854

532. Lysophospholipase L1 (2-acylglycerophosphoglycerol, n-C18:0) (periplasm) (rxn08815_c0bf), EC 3.1.1.5
   1-Acyl-sn-glycero-3-phosphoglycerol octadecanoyl + H2O <=> H+ + ocdca + Glycerophosphoglycerol  (c0bf)
   Genes: fig|6666666.1032887.peg.2854

533. Lysophospholipase L2 (2-acylglycerophosphoglycerol, n-C18:0) (rxn08850_c0bf), EC 3.1.1.5
   2-Acyl-sn-glycero-3-phosphoglycerol octadecanoyl + H2O <=> H+ + ocdca + Glycerophosphoglycerol  (c0bf)
   Genes: fig|6666666.1032887.peg.2854

534. Lysophospholipase L1 (2-acylglycerophosphoglycerol, n-C14:1) (periplasm) (rxn08812_c0bf), EC 3.1.1.5
   1-Acyl-sn-glycero-3-phosphoglycerol tetradec-7-enoyl + H2O <=> H+ + Glycerophosphoglycerol + tetradecenoate  (c0bf)
   Genes: fig|6666666.1032887.peg.2854

535. Lysophospholipase L2 (2-acylglycerophosphoglycerol, n-C14:0) (rxn08846_c0bf), EC 3.1.1.5
   2-Acyl-sn-glycero-3-phosphoglycerol tetradecanoyl + H2O <=> H+ + Glycerophosphoglycerol + Myristic acid  (c0bf)
   Genes: fig|6666666.1032887.peg.2854

536. Lysophospholipase L2 (2-acylglycerophosphoglycerol, n-C18:1) (rxn08851_c0bf), EC 3.1.1.5
   2-Acyl-sn-glycero-3-phosphoglycerol octadec-11-enoyl + H2O <=> H+ + Glycerophosphoglycerol + octadecenoate  (c0bf)
   Genes: fig|6666666.1032887.peg.2854

537. Lysophospholipase L1 (2-acylglycerophosphoglycerol, n-C14:0) (periplasm) (rxn08811_c0bf), EC 3.1.1.5
   1-Acyl-sn-glycero-3-phosphoglycerol tetradecanoyl + H2O <=> H+ + Glycerophosphoglycerol + Myristic acid  (c0bf)
   Genes: fig|6666666.1032887.peg.2854

538. Lysophospholipase L1 (2-acylglycerophosphoglycerol, n-C18:1) (periplasm) (rxn08816_c0bf), EC 3.1.1.5
   1-Acyl-sn-glycero-3-phosphoglycerol octadec-11-enoyl + H2O <=> H+ + Glycerophosphoglycerol + octadecenoate  (c0bf)
   Genes: fig|6666666.1032887.peg.2854

539. Lysophospholipase L2 (2-acylglycerophosphoglycerol, n-C16:1) (rxn08849_c0bf), EC 3.1.1.5
   2-Acyl-sn-glycero-3-phosphoglycerol hexadec-9-enoyl + H2O <=> H+ + Glycerophosphoglycerol + hexadecenoate  (c0bf)
   Genes: fig|6666666.1032887.peg.2854

540. fatty-acid--CoA ligase (hexadecenoate), peroxisomal (rxn09450_c0bf)
   ATP + CoA + hexadecenoate => Hexadecenoyl-CoA + PPi + AMP  (c0bf)
   Genes: fig|6666666.1032887.peg.2932 or fig|6666666.1032887.peg.2685 or fig|6666666.1032887.peg.1864 or fig|6666666.1032887.peg.2211 or fig|6666666.1032887.peg.946 or fig|6666666.1032887.peg.417 or fig|6666666.1032887.peg.3897

541. Lysophospholipase L2 (2-acylglycerophosphoethanolamine, n-C16:1) (rxn08842_c0bf), EC 3.1.1.5
   2-Acyl-sn-glycero-3-phosphoethanolamine hexadec-9-enoyl + H2O <=> H+ + Glycerophosphoethanolamine + hexadecenoate  (c0bf)
   Genes: fig|6666666.1032887.peg.2854

542. Lysophospholipase L1 (2-acylglycerophosphoethanolamine, n-C14:1) (periplasm) (rxn08805_c0bf), EC 3.1.1.5
   1-Acyl-sn-glycero-3-phosphoethanolamine tetradec-7-enoyl + H2O <=> H+ + Glycerophosphoethanolamine + tetradecenoate  (c0bf)
   Genes: fig|6666666.1032887.peg.2854

543. fatty-acid--CoA ligase (octadecenoate) (rxn09448_c0bf)
   ATP + CoA + octadecenoate => Octadecenoyl-CoA + PPi + AMP  (c0bf)
   Genes: fig|6666666.1032887.peg.3897 or fig|6666666.1032887.peg.2932 or fig|6666666.1032887.peg.2685 or fig|6666666.1032887.peg.2211 or fig|6666666.1032887.peg.1864 or fig|6666666.1032887.peg.417 or fig|6666666.1032887.peg.946

544. Deoxylimonate A-ring-lactonohydrolase (rxn06488_c0bf), EC 3.1.1.46
   Deoxylimonate + H2O <=> Deoxylimononic acid D-ring-lactone + H+  (c0bf)
   Genes: fig|6666666.1032887.peg.2854

545. rxn03463 (rxn03463_c0bf), EC 2.4.99.8
   CMP-N-acetylneuraminate + GT1a <=> GQ1 + CMP + H+  (c0bf)
   Genes: fig|6666666.1032887.peg.3363

546. Acylneuraminyl hydrolase (rxn03465_c0bf), EC 3.2.1.18
   Neu5Ac + GT1b <=> H2O + GQ1  (c0bf)
   Genes: fig|6666666.1032887.peg.3612 or fig|6666666.1032887.peg.3611 or fig|6666666.1032887.peg.673 or fig|6666666.1032887.peg.3264 or fig|6666666.1032887.peg.674 or fig|6666666.1032887.peg.1048 or fig|6666666.1032887.peg.2885 or fig|6666666.1032887.peg.3613 or fig|6666666.1032887.peg.1974 or fig|6666666.1032887.peg.675 or fig|6666666.1032887.peg.747 or fig|6666666.1032887.peg.2996 or fig|6666666.1032887.peg.798

547. Lactose galactohydrolase (rxn00816_c0bf), EC 3.2.1.108, 3.2.1.23
   LACT + H2O <=> D-Glucose + Galactose  (c0bf)
   Genes: fig|6666666.1032887.peg.3066 or fig|6666666.1032887.peg.3295 or fig|6666666.1032887.peg.905 or fig|6666666.1032887.peg.1806 or fig|6666666.1032887.peg.3127 or fig|6666666.1032887.peg.614 or fig|6666666.1032887.peg.257 or fig|6666666.1032887.peg.1166 or fig|6666666.1032887.peg.291 or fig|6666666.1032887.peg.1157 or fig|6666666.1032887.peg.2198 or fig|6666666.1032887.peg.133 or fig|6666666.1032887.peg.293 or fig|6666666.1032887.peg.405 or fig|6666666.1032887.peg.2567 or fig|6666666.1032887.peg.135 or fig|6666666.1032887.peg.3295 or fig|6666666.1032887.peg.905 or fig|6666666.1032887.peg.3066 or fig|6666666.1032887.peg.257 or fig|6666666.1032887.peg.291 or fig|6666666.1032887.peg.1166 or fig|6666666.1032887.peg.614 or fig|6666666.1032887.peg.1806 or fig|6666666.1032887.peg.3127 or fig|6666666.1032887.peg.133 or fig|6666666.1032887.peg.293 or fig|6666666.1032887.peg.2198 or fig|6666666.1032887.peg.1157 or fig|6666666.1032887.peg.2567 or fig|6666666.1032887.peg.135 or fig|6666666.1032887.peg.405

548. D-Glucose-1-phosphate:D-glucose-1-phosphate 6-phosphotransferase (rxn00013_c0bf), EC 2.7.1.41
   2 H+ + 2 Glucose-1-phosphate <=> D-glucose-1,6-biphosphate + D-Glucose  (c0bf)
   Genes: fig|6666666.1032887.peg.2509 or fig|6666666.1032887.peg.4022

549. D glucose aldose ketose isomerase (rxn00223_c0bf), EC 5.3.1.5
   D-Glucose <=> D-Fructose  (c0bf)
   Genes: fig|6666666.1032887.peg.1136

550. ATP:D-fructose 6-phosphotransferase (rxn00547_c0bf), EC 2.7.1.1, 2.7.1.4
   D-Fructose + ATP <=> ADP + H+ + D-fructose-6-phosphate  (c0bf)
   Genes: fig|6666666.1032887.peg.825 or fig|6666666.1032887.peg.1024

551. ADP:D-fructose-6-phosphate 1-phosphotransferase (rxn04043_c0bf), EC 2.7.1.146
   ADP + D-fructose-6-phosphate <=> AMP + 2 H+ + D-fructose-1,6-bisphosphate  (c0bf)
   Genes: fig|6666666.1032887.peg.419

552. D mannose 6 phosphate aldose ketose isomerase (rxn00559_c0bf), EC 5.3.1.8
   D-mannose-6-phosphate <=> D-fructose-6-phosphate  (c0bf)
   Genes: fig|6666666.1032887.peg.3019

553. D glucose 6 phosphate aldose ketose isomerase (rxn00558_c0bf), EC 5.3.1.9
   D-glucose-6-phosphate <=> D-fructose-6-phosphate  (c0bf)
   Genes: fig|6666666.1032887.peg.1136

554. beta D fructose 2 6 bisphosphate 2 phosphohydrolase (rxn00550_c0bf), EC 3.1.3.46
   D-Fructose 2,6-bisphosphate + H2O <=> Phosphate + 2 H+ + D-fructose-6-phosphate  (c0bf)
   Genes: fig|6666666.1032887.peg.3974 or fig|6666666.1032887.peg.3433

555. beta-glucosidase (methyl-alpha-D-glucoside) (rxn09978_c0bf), EC 3.2.1.21
   alpha-Methyl-D-glucoside + H2O <=> D-Glucose + Methanol  (c0bf)
   Genes: fig|6666666.1032887.peg.674 or fig|6666666.1032887.peg.3264 or fig|6666666.1032887.peg.673 or fig|6666666.1032887.peg.3612 or fig|6666666.1032887.peg.3611 or fig|6666666.1032887.peg.1974 or fig|6666666.1032887.peg.3613 or fig|6666666.1032887.peg.2885 or fig|6666666.1032887.peg.1048 or fig|6666666.1032887.peg.747 or fig|6666666.1032887.peg.2996 or fig|6666666.1032887.peg.798 or fig|6666666.1032887.peg.675

556. beta-glucosidase (rxn09979_c0bf), EC 3.2.1.21
   beta-Methylglucoside + H2O <=> D-Glucose + Methanol  (c0bf)
   Genes: fig|6666666.1032887.peg.3264 or fig|6666666.1032887.peg.674 or fig|6666666.1032887.peg.3612 or fig|6666666.1032887.peg.3611 or fig|6666666.1032887.peg.673 or fig|6666666.1032887.peg.675 or fig|6666666.1032887.peg.2996 or fig|6666666.1032887.peg.798 or fig|6666666.1032887.peg.747 or fig|6666666.1032887.peg.3613 or fig|6666666.1032887.peg.2885 or fig|6666666.1032887.peg.1974 or fig|6666666.1032887.peg.1048

557. Cyanoglycoside glucohydrolase (rxn06823_c0bf), EC 3.2.1.21
   Cyanoglycoside + H2O <=> Cyanohydrin + D-Glucose  (c0bf)
   Genes: fig|6666666.1032887.peg.3240

558. Amylomaltase (maltohexaose) (rxn08129_c0bf), EC 2.4.1.25
   Maltose + Maltohexaose <=> Maltoheptaose + D-Glucose  (c0bf)
   Genes: fig|6666666.1032887.peg.3877 or fig|6666666.1032887.peg.3959

559. Gal beta1 3GalNAc beta1 4Gal beta1 4Glc beta1 1Cer galactohydrolase (rxn03462_c0bf), EC 3.2.1.23
   GA1 + H2O <=> Galactose + GA2  (c0bf)
   Genes: fig|6666666.1032887.peg.3127 or fig|6666666.1032887.peg.1806 or fig|6666666.1032887.peg.614 or fig|6666666.1032887.peg.291 or fig|6666666.1032887.peg.1166 or fig|6666666.1032887.peg.257 or fig|6666666.1032887.peg.3066 or fig|6666666.1032887.peg.905 or fig|6666666.1032887.peg.3295 or fig|6666666.1032887.peg.405 or fig|6666666.1032887.peg.2567 or fig|6666666.1032887.peg.135 or fig|6666666.1032887.peg.1157 or fig|6666666.1032887.peg.2198 or fig|6666666.1032887.peg.293 or fig|6666666.1032887.peg.133

560. rxn06752 (rxn06752_c0bf), EC 3.2.1.18
   GM2 + H2O <=> GA2 + Neu5Ac  (c0bf)
   Genes: fig|6666666.1032887.peg.3612 or fig|6666666.1032887.peg.3611 or fig|6666666.1032887.peg.673 or fig|6666666.1032887.peg.3264 or fig|6666666.1032887.peg.674 or fig|6666666.1032887.peg.1048 or fig|6666666.1032887.peg.3613 or fig|6666666.1032887.peg.2885 or fig|6666666.1032887.peg.1974 or fig|6666666.1032887.peg.675 or fig|6666666.1032887.peg.747 or fig|6666666.1032887.peg.2996 or fig|6666666.1032887.peg.798

561. rxn06394 (rxn06394_c0bf), EC 3.2.1.18
   Neu5Ac + LacCer <=> GM3 + H2O  (c0bf)
   Genes: fig|6666666.1032887.peg.1048 or fig|6666666.1032887.peg.3613 or fig|6666666.1032887.peg.2885 or fig|6666666.1032887.peg.1974 or fig|6666666.1032887.peg.675 or fig|6666666.1032887.peg.2996 or fig|6666666.1032887.peg.747 or fig|6666666.1032887.peg.798 or fig|6666666.1032887.peg.3611 or fig|6666666.1032887.peg.3612 or fig|6666666.1032887.peg.673 or fig|6666666.1032887.peg.3264 or fig|6666666.1032887.peg.674

562. rxn03467 (rxn03467_c0bf), EC 3.2.1.18
   H2O + GT1b <=> GD1b + Neu5Ac  (c0bf)
   Genes: fig|6666666.1032887.peg.1048 or fig|6666666.1032887.peg.2885 or fig|6666666.1032887.peg.3613 or fig|6666666.1032887.peg.1974 or fig|6666666.1032887.peg.675 or fig|6666666.1032887.peg.798 or fig|6666666.1032887.peg.2996 or fig|6666666.1032887.peg.747 or fig|6666666.1032887.peg.3612 or fig|6666666.1032887.peg.3611 or fig|6666666.1032887.peg.673 or fig|6666666.1032887.peg.3264 or fig|6666666.1032887.peg.674

563. rxn06760 (rxn06760_c0bf), EC 3.2.1.18
   GM1 + Neu5Ac <=> H2O + GD1a  (c0bf)
   Genes: fig|6666666.1032887.peg.3264 or fig|6666666.1032887.peg.674 or fig|6666666.1032887.peg.3612 or fig|6666666.1032887.peg.3611 or fig|6666666.1032887.peg.673 or fig|6666666.1032887.peg.675 or fig|6666666.1032887.peg.747 or fig|6666666.1032887.peg.2996 or fig|6666666.1032887.peg.798 or fig|6666666.1032887.peg.3613 or fig|6666666.1032887.peg.2885 or fig|6666666.1032887.peg.1974 or fig|6666666.1032887.peg.1048

564. rxn03185 (rxn03185_c0bf), EC 2.4.99.8
   GD1a + CMP-N-acetylneuraminate <=> GT1b + CMP + H+  (c0bf)
   Genes: fig|6666666.1032887.peg.3363

565. rxn06759 (rxn06759_c0bf), EC 2.4.99.8
   CMP-N-acetylneuraminate + GM1 <=> CMP + H+ + GD1b  (c0bf)
   Genes: fig|6666666.1032887.peg.3363

566. ATP:nucleoside-phosphate phosphotransferase (rxn05814_c0bf), EC 2.7.4.4
   Nucleoside phosphate + ATP <=> NDP + ADP  (c0bf)
   Genes: fig|6666666.1032887.peg.1291

567. diacylglycerol kinase (n-C14:1) (rxn08296_c0bf), EC 2.7.1.107
   1,2-Diacyl-sn-glycerol ditetradec-7-enoyl + ATP <=> 1,2-ditetradec-7-enoyl-sn-glycerol 3-phosphate + ADP  (c0bf)
   Genes: fig|6666666.1032887.peg.1693

568. CDP-diacylglycerol synthetase (n-C14:1) (rxn08308_c0bf), EC 2.7.7.41
   CTP + 1,2-ditetradec-7-enoyl-sn-glycerol 3-phosphate <=> CDP-1,2-ditetradec-7-enoylglycerol + PPi + H+  (c0bf)
   Genes: fig|6666666.1032887.peg.3338

569. Phosphatidylserine syntase (n-C14:1) (rxn09207_c0bf), EC 2.7.8.8
   L-Serine + CDP-1,2-ditetradec-7-enoylglycerol => CMP + 2 H+ + phosphatidylserine ditetradec-7-enoyl  (c0bf)
   Genes: fig|6666666.1032887.peg.670

570. Phosphatidylserine decarboxylase (n-C14:1) (rxn09199_c0bf), EC 4.1.1.65
   phosphatidylserine ditetradec-7-enoyl + 2 H+ <=> phosphatidylethanolamine ditetradec-7-enoyl + CO2  (c0bf)
   Genes: fig|6666666.1032887.peg.669

571. O3 acetyl L serine thiosulfate 2 amino 2 carboxyethyltransferase reducing L cysteine forming (rxn05733_c0bf), EC 2.5.1.47, 2.5.1.49
   H2S2O3 + O-Acetyl-L-serine + trdrd => Acetate + Sulfite + H+ + L-Cysteine + trdox  (c0bf)
   Genes: fig|6666666.1032887.peg.3145

572. O3-Acetyl-L-serine acetate-lyase (adding 3,4-dihydroxypyridin-1-yl) (rxn02862_c0bf), EC 2.5.1.52
   3,4-Dihydroxypyridine + O-Acetyl-L-serine <=> 3-(3,4-Dihydroxypyridin-1-yl)-L-alanine + Acetate + 2 H+  (c0bf)
   Genes: fig|6666666.1032887.peg.1355

573. rxn02687 (rxn02687_c0bf), EC 1.1.1.379, 1.2.1.-
   (R)-Mandelate + NAD <=> Benzoylformate + NADH + H+  (c0bf)
   Genes: fig|6666666.1032887.peg.18

574. 4-methyl-pentanoyl-ACP:malonyl-[acyl-carrier-protein] C-acyltransferase (decarboxylating) (rxn05413_c0bf), EC 2.3.1.0
   4-methyl-pentanoyl-ACP + Malonyl-acyl-carrierprotein- => 6-methyl-3-oxo-heptanoyl-ACP + CO2 + ACP  (c0bf)
   Genes: (fig|6666666.1032887.peg.3206) and (fig|6666666.1032887.peg.3210)

575. reduced riboflavin NAD plus oxidoreductase (rxn08521_c0bf), EC 1.5.1.30, 1.5.1.41
   Riboflavin + NADH + 2 H+ <=> Reduced riboflavin + NAD  (c0bf)
   Genes: fig|6666666.1032887.peg.3054

576. NAD kinase (dTTP) (rxn10060_c0bf), EC 2.7.1.23
   TTP + NAD <=> NADP + H+ + dTDP  (c0bf)
   Genes: fig|6666666.1032887.peg.3366

577. methionyl aminopeptidase (rxn12638_c0bf)
   gly-pro-L + H2O => Glycine + L-Proline  (c0bf)
   Genes: fig|6666666.1032887.peg.2639 or fig|6666666.1032887.peg.2852

578. FACOAL150(anteiso) (rxn05248_c0bf), EC 6.2.1.3
   fa4 + ATP + CoA => fa4coa + PPi + AMP  (c0bf)
   Genes: fig|6666666.1032887.peg.3897 or fig|6666666.1032887.peg.1864 or fig|6666666.1032887.peg.2211 or fig|6666666.1032887.peg.2685 or fig|6666666.1032887.peg.2932 or fig|6666666.1032887.peg.946 or fig|6666666.1032887.peg.417

579. lactate oxidation (rxn08792_c0bf), EC 1.1.2.3
   L-Lactate + Ubiquinone-8 => Ubiquinol-8 + Pyruvate  (c0bf)
   Genes: fig|6666666.1032887.peg.116

580. pyruvate ferredoxin oxidoreductase (rxn05938_c0bf), EC 1.2.7.1
   Reducedferredoxin + CO2 + Acetyl-CoA + H+ <=> Oxidizedferredoxin + CoA + Pyruvate  (c0bf)
   Genes: fig|6666666.1032887.peg.1422

581. 2-Acetolactate pyruvate-lyase (carboxylating) (rxn02185_c0bf), EC 2.2.1.6
   ALCTT + TPP <=> Pyruvate + 2-Hydroxyethyl-ThPP  (c0bf)
   Genes: (fig|6666666.1032887.peg.3624 or fig|6666666.1032887.peg.3627) and (fig|6666666.1032887.peg.3628 or fig|6666666.1032887.peg.34)

582. (S)-2-Aceto-2-hydroxybutanoate pyruvate-lyase (carboxylating) (rxn03194_c0bf), EC 2.2.1.6
   2-Oxobutyrate + 2-Hydroxyethyl-ThPP <=> 2-Aceto-2-hydroxybutanoate + TPP  (c0bf)
   Genes: (fig|6666666.1032887.peg.34 or fig|6666666.1032887.peg.3628) and (fig|6666666.1032887.peg.3624 or fig|6666666.1032887.peg.3627)

583. 2-oxoglutarate synthase (rev) (rxn05939_c0bf), EC 1.2.7.3
   CO2 + H+ + Succinyl-CoA + Reducedferredoxin <=> CoA + 2-Oxoglutarate + Oxidizedferredoxin  (c0bf)

584. 6-methyl-heptanoyl-ACP:malonyl-[acyl-carrier-protein] C-acyltransferase (decarboxylating) (rxn05417_c0bf), EC 2.3.1.0
   6-methyl-heptanoyl-ACP + Malonyl-acyl-carrierprotein- => 8-methyl-3-oxo-nonanoyl-ACP + CO2 + ACP  (c0bf)
   Genes: (fig|6666666.1032887.peg.3210) and (fig|6666666.1032887.peg.3206)

585. isopentadecanoyl-Diacylglycerol kinase (rxn10256_c0bf), EC 2.7.1.107
   1,2-Diisopentadecanoyl-sn-glycerol + ATP <=> 1,2-diisopentadecanoyl-sn-glycerol 3-phosphate + ADP  (c0bf)
   Genes: fig|6666666.1032887.peg.1693

586. isopentadecanoyl-phosphatidate cytidylyltransferase (rxn10223_c0bf), EC 2.7.7.41
   CTP + 1,2-diisopentadecanoyl-sn-glycerol 3-phosphate <=> PPi + H+ + CDP-1,2-diisopentadecanoylglycerol  (c0bf)
   Genes: fig|6666666.1032887.peg.3338

587. isopentadecanoyl-CDPdiacylglycerol-serine O-phosphatidyltransferase (rxn10229_c0bf), EC 2.7.8.8
   L-Serine + CDP-1,2-diisopentadecanoylglycerol => CMP + 2 H+ + Diisopentadecanoylphosphatidylserine  (c0bf)
   Genes: fig|6666666.1032887.peg.670

588. isopentadecanoyl-phosphatidylserine decarboxylase (rxn10235_c0bf), EC 4.1.1.65
   Diisopentadecanoylphosphatidylserine + 2 H+ <=> Diisopentadecanoylphosphatidylethanolamine + CO2  (c0bf)
   Genes: fig|6666666.1032887.peg.669

589. Biuret amidohydrolase (rxn03848_c0bf), EC 3.5.1.84
   Biuret + H2O + H+ <=> Urea + CO2 + NH3  (c0bf)
   Genes: fig|6666666.1032887.peg.3831 or fig|6666666.1032887.peg.2765

590. D ribose aldose ketose isomerase (rxn00798_c0bf), EC 5.3.1.20
   D-Ribose <=> D-Ribulose  (c0bf)
   Genes: fig|6666666.1032887.peg.3303

591. diacylglycerol kinase (n-C18:1) (rxn08300_c0bf), EC 2.7.1.107
   1,2-Diacyl-sn-glycerol dioctadec-11-enoyl + ATP <=> 1,2-dioctadec-11-enoyl-sn-glycerol 3-phosphate + ADP  (c0bf)
   Genes: fig|6666666.1032887.peg.1693

592. CDP-diacylglycerol synthetase (n-C18:1) (rxn08312_c0bf), EC 2.7.7.41
   CTP + 1,2-dioctadec-11-enoyl-sn-glycerol 3-phosphate <=> PPi + H+ + CDP-1,2-dioctadec-11-enoylglycerol  (c0bf)
   Genes: fig|6666666.1032887.peg.3338

593. Phosphatidylserine syntase (n-C18:1) (rxn09211_c0bf), EC 2.7.8.8
   L-Serine + CDP-1,2-dioctadec-11-enoylglycerol => phosphatidylserine dioctadec-11-enoyl + CMP + 2 H+  (c0bf)
   Genes: fig|6666666.1032887.peg.670

594. Phosphatidylserine decarboxylase (n-C18:1) (rxn09203_c0bf), EC 4.1.1.65
   2 H+ + phosphatidylserine dioctadec-11-enoyl <=> phosphatidylethanolamine dioctadec-11-enoyl + CO2  (c0bf)
   Genes: fig|6666666.1032887.peg.669

595. diacylglycerol kinase (n-C16:0) (rxn08297_c0bf), EC 2.7.1.107
   1,2-Diacyl-sn-glycerol dihexadecanoyl + ATP <=> 1,2-dihexadecanoyl-sn-glycerol 3-phosphate + ADP  (c0bf)
   Genes: fig|6666666.1032887.peg.1693

596. CDP-diacylglycerol synthetase (n-C16:0) (rxn08309_c0bf), EC 2.7.7.41
   CTP + 1,2-dihexadecanoyl-sn-glycerol 3-phosphate <=> PPi + H+ + CDP-1,2-dihexadecanoylglycerol  (c0bf)
   Genes: fig|6666666.1032887.peg.3338

597. Phosphatidylserine syntase (n-C16:0) (rxn09208_c0bf), EC 2.7.8.8
   L-Serine + CDP-1,2-dihexadecanoylglycerol => CMP + 2 H+ + phosphatidylserine dihexadecanoyl  (c0bf)
   Genes: fig|6666666.1032887.peg.670

598. Phosphatidylserine decarboxylase (n-C16:0) (rxn09200_c0bf), EC 4.1.1.65
   phosphatidylserine dihexadecanoyl + 2 H+ <=> phosphatidylethanolamine dihexadecanoyl + CO2  (c0bf)
   Genes: fig|6666666.1032887.peg.669

599. Undecaprenyl-diphospho-N-acetylmuramoyl-(N-acetylglucosamine)- (rxn03406_c0bf), EC 6.3.1.2
   Undecaprenyl-diphospho-N-acetylmuramoyl-(N-acetylglucosamine)-L-alanyl-D-glutamyl-L-lysyl-D-alanyl-D-alanine + ATP + NH3 => Undecaprenyl-diphospho-N-acetylmuramoyl-(N-acetylglucosamine)-L-alanyl-D-glutaminyl-L-lysyl-D-alanyl-D-alanine + ADP + Phosphate + H+  (c0bf)
   Genes: fig|6666666.1032887.peg.3149

600. guanylate kinase (GMP:dATP) (rxn09562_c0bf)
   dATP + H+ + GMP <=> dADP + GDP  (c0bf)
   Genes: fig|6666666.1032887.peg.1291

601. rxn03282 (rxn03282_c0bf), EC 1.1.1.1
   5beta-Cholestane-3alpha,7alpha,26-triol + NAD <=> 3alpha,7alpha-Dihydroxy-5beta-cholestan-26-al + NADH + H+  (c0bf)
   Genes: fig|6666666.1032887.peg.578 or fig|6666666.1032887.peg.3597

602. RNA transcription (rxn13784_c0bf)
   => RNA transcription  (c0bf)
   Genes: (fig|6666666.1032887.peg.1236 or fig|6666666.1032887.peg.1549) and (fig|6666666.1032887.peg.3314) and (fig|6666666.1032887.peg.544) and (fig|6666666.1032887.peg.2609) and (fig|6666666.1032887.peg.2645) and unknown genes and (fig|6666666.1032887.peg.2608) and (fig|6666666.1032887.peg.3346) and unknown gene

603. beta-D-mannoside mannohydrolase (rxn14256_c0bf), EC 3.2.1.25
   beta-D-Mannoside + H2O <=> D-Mannose + ROH  (c0bf)
   Genes: fig|6666666.1032887.peg.3240

604. alpha-N-arabinofuranosidase (rxn09988_c0bf), EC 3.2.1.55
   Arabinan + 2 H2O => 3 L-Arabinose  (c0bf)
   Genes: fig|6666666.1032887.peg.1275

605. Lysophospholipase L1 (2-acylglycerophosphotidate, n-C14:1) (periplasm) (rxn08798_c0bf), EC 3.1.1.5
   1-tetradec-7-enoyl-sn-glycerol 3-phosphate + H2O => tetradecenoate + 2 H+ + Glycerol-3-phosphate  (c0bf)
   Genes: fig|6666666.1032887.peg.2854

606. N-Methylhexanamide amidohydrolase (rxn02584_c0bf), EC 3.5.1.39
   N-Methylhexanamide + H2O <=> Methanamine + Hexanoate  (c0bf)
   Genes: fig|6666666.1032887.peg.1295

607. alpha-D-Hexose 1-phosphate 1,6-phosphomutase (rxn02379_c0bf), EC 5.4.2.2
   alpha-D-Hexose 1-phosphate <=> alpha-D-Hexose 6-phosphate  (c0bf)
   Genes: fig|6666666.1032887.peg.650

608. aldehyde dehydrogenase (aminoacetaldehyde, NAD) (rxn05735_c0bf)
   Aminoacetaldehyde + H2O + NAD => NADH + Glycine + 2 H+  (c0bf)
   Genes: fig|6666666.1032887.peg.4136

609. aminopeptidase (rxn12643_c0bf), EC 3.4.13.18
   Ala-Leu + H2O => L-Leucine + L-Alanine  (c0bf)
   Genes: fig|6666666.1032887.peg.2639 or fig|6666666.1032887.peg.2852

610. isotetradecanoyl-lipoteichoic acid synthesis (n=24), linked, unsubstituted (rxn10294_c0bf), EC 2.7.8.12
   Diglucosyl-1,2 diisotetradecanoylglycerol + 24 CDPglycerol <=> Isotetradecanoyllipoteichoic acid (n=24), linked, unsubstituted + 24 CMP + 24 H+  (c0bf)
   Genes: fig|6666666.1032887.peg.3563

611. Secondary_alcohol:NAD+ oxidoreductase (rxn05872_c0bf), EC 1.1.1.1
   Secondary alcohol + NAD <=> Ketone + NADH + H+  (c0bf)
   Genes: fig|6666666.1032887.peg.3597 or fig|6666666.1032887.peg.578

612. FACOAL170(anteiso) (rxn05251_c0bf), EC 6.2.1.3
   fa12 + ATP + CoA => fa12coa + PPi + AMP  (c0bf)
   Genes: fig|6666666.1032887.peg.2685 or fig|6666666.1032887.peg.2932 or fig|6666666.1032887.peg.2211 or fig|6666666.1032887.peg.1864 or fig|6666666.1032887.peg.417 or fig|6666666.1032887.peg.946 or fig|6666666.1032887.peg.3897